Ubiquinone and other terpenoid-quinone biosynthesis in Intestinibacter bartlettii (metagenomic species pangenome msp_0621)
Subsystem of Gut microbiome atlas model msp_0621, a genome-scale metabolic model of Intestinibacter bartlettii (metagenomic species pangenome msp_0621). It holds 11 reactions.
The model file names no subsystems; reactions are grouped by the subsystem or pathway that their identifiers have in BiGG, VMH, KEGG or MetaCyc, so a group may be only a fragment of its pathway.

reaction | equation | compartment | EC | gene rule | PMID
L-Tyrosine:2-oxoglutarate aminotransferase | 2-Oxoglutarate + L-Tyrosine <=> L-Glutamate + p-hydroxyphenylpyruvate | cytosol | 2.6.1.1, 2.6.1.1, 2.6.1.9, 2.6.1.5, 2.6.1.57, 2.6.1.9 | - | -
4-Hydroxyphenylpyruvate:oxygen oxidoreductase | O2 + p-hydroxyphenylpyruvate => CO2 + Homogentisate | cytosol | 1.13.11.27 | - | -
O-succinylbenzoate-CoA synthase | SHCHC => H2O + Succinylbenzoate | cytosol | 4.2.1.-, 4.2.1.113 | - | -
Octaprenyl-hydroxybenzoate decarboxylase | H+ + 3-Octaprenyl-4-hydroxybenzoate => CO2 + 2-Octaprenylphenol | cytosol | 4.1.1.- | - | -
2-octaprenyl-6-hydroxyphenol methylase | S-Adenosyl-L-methionine + 2-Octaprenyl-6-hydroxyphenol => S-Adenosyl-homocysteine + H+ + 2-Octaprenyl-6-methoxyphenol | cytosol | 2.1.1.64 | - | -
3-demethylubiquinone-9 3-o-methyltransferase | S-Adenosyl-L-methionine + 2-Octaprenyl-3-methyl-5-hydroxy-6-methoxy-1,4-benzoquinone <=> S-Adenosyl-homocysteine + Ubiquinone-8 | cytosol | 2.1.1.64 | - | -
S-adenosyl-L-methionine:3-polyprenylcatechol 1-O-methyltransferase | S-Adenosyl-L-methionine + 3-Polyprenylcatechol <=> S-Adenosyl-homocysteine + 2-Polyprenyl-6-methoxyphenol | cytosol | 2.1.1.- | - | -
rxn03397 | S-Adenosyl-L-methionine + 2-Octaprenyl-6-methoxy-1,4-benzoquinone => S-Adenosyl-homocysteine + H+ + 2-Octaprenyl-3-methyl-6-methoxy-1,4-benzoquinone | cytosol | 2.1.1.- | - | -
rxn04674 | S-Adenosyl-L-methionine + Demethylphylloquinone => S-Adenosyl-homocysteine + H+ + Vitamin K1 | cytosol | 2.1.1.- | - | -
s-adenosylmethione:2-demethylmenaquinol methyltransferase | S-Adenosyl-L-methionine + H+ + 2dmmq7 => S-Adenosyl-homocysteine + mql7 | cytosol | 2.1.1.- | - | -
rxn11642 | CO2 + 2-Polyprenylphenol <=> H+ + 4-Hydroxy-3-polyprenylbenzoate | cytosol | 4.1.1.- | - | -